Cardiolipin Biosynthesis CL(8:0/11:0/17:0/i-22:0) (SMP0226710)

Organism: Homo sapiens
Category: Metabolite Pathway / Metabolic

Summary:
Cardiolipin (CL) is an important component of the inner mitochondrial membrane where it constitutes about 20% of the total lipid composition. It is essential for the optimal function of numerous enzymes that are involved in mitochondrial energy metabolism (Wikipedia). Cardiolipin biosynthesis occurs mainly in the mitochondria, but there also exists an alternative synthesis route for CDP-diacylglycerol that takes place in the endoplasmic reticulum. This second route may supplement this pathway. All membrane-localized enzymes are coloured dark green in the image. First, dihydroxyacetone phosphate (or glycerone phosphate) from glycolysis is used by the cytosolic enzyme glycerol-3-phosphate dehydrogenase [NAD(+)] to synthesize sn-glycerol 3-phosphate. Second, the mitochondrial outer membrane enzyme glycerol-3-phosphate acyltransferase esterifies an acyl-group to the sn-1 position of sn-glycerol 3-phosphate to form 1-acyl-sn-glycerol 3-phosphate (lysophosphatidic acid or LPA). Third, the enzyme 1-acyl-sn-glycerol-3-phosphate acyltransferase converts LPA into phosphatidic acid (PA or 1,2-diacyl-sn-glycerol 3-phosphate) by esterifying an acyl-group to the sn-2 position of the glycerol backbone. PA is then transferred to the inner mitochondrial membrane to continue cardiolipin synthesis. Fourth, magnesium-dependent phosphatidate cytidylyltransferase catalyzes the conversion of PA into CDP-diacylglycerol. Fifth, CDP-diacylglycerol--glycerol-3-phosphate 3-phosphatidyltransferase synthesizes phosphatidylglycerophosphate (PGP). Sixth, phosphatidylglycerophosphatase and protein-tyrosine phosphatase dephosphorylates PGP to form phosphatidylglycerol (PG). Last, cardiolipin synthase catalyzes the synthesis of cardiolipin by transferring a phosphatidyl group from a second CDP-diacylglycerol to PG. It requires a divalent metal cation cofactor.

References:
PMID 16678169, PMID 21173190, PMID 22409430, PMID 16460752, PMID 24549054, PMID 7772607, PMID 14702039, PMID 17974005